Pyrimidine synthesis in Escherichia coli P0299438 9
Subsystem of AGORA2 Escherichia coli P0299438 9, a genome-scale metabolic model of Escherichia coli P0299438 9, version 2.01. It holds 23 reactions and 17 genes.

- 2 ATP + L-glutamine + H2O + Bicarbonate → 2 ADP + Carbamoyl phosphate + L-glutamate + 2 H+ + phosphate in the cytosol. Carbamoyl-Phosphate Synthase (Glutamine-Hydrolysing) (EC 6.3.5.5), encoded by 1116044.3.16_4.peg or 1116044.3.17_1.peg.
- L-aspartate + Carbamoyl phosphate → N-Carbamoyl-L-aspartate + H+ + phosphate in the cytosol. aspartate carbamoyltransferase (EC 2.1.3.2), encoded by 1116044.3.4502_5.peg.
- (S)-dihydroorotate + H2O ⇌ N-Carbamoyl-L-aspartate + H+ in the cytosol. Dihydroorotase (EC 3.5.2.3), encoded by 1116044.3.1201_6.peg.
- ATP + L-glutamine + H2O + UTP → ADP + CTP + L-glutamate + 2 H+ + phosphate in the cytosol. CTP Synthase (Glutamine) (EC 6.3.4.2), encoded by 1116044.3.2910_19.peg.
- (S)-dihydroorotate + Ubiquinone-8 → Orotate + Ubiquinol-8 in the cytosol. dihydoorotic acid dehydrogenase (quinone8) (EC 1.3.5.2), encoded by 1116044.3.1079_12.peg.
- Orotate + 5-Phospho-alpha-D-ribose 1-diphosphate → Orotidine 5-phosphate + Diphosphate in the cytosol. Orotidine-5-phosphate pyrophosphate phosphoribosyltransferase (EC 2.4.2.10), encoded by 1116044.3.3854_13.peg.
- H+ + Orotidine 5-phosphate → CO2 + UMP in the cytosol. Orotidine-5-Phosphate Decarboxylase (EC 4.1.1.23), encoded by 1116044.3.1473_14.peg.
- (S)-dihydroorotate + Menaquinone 8 → Menaquinol 8 + Orotate in the cytosol. dihydroorotic acid (menaquinone-8) (EC 1.3.5.2), encoded by 1116044.3.1079_12.peg.
- ATP + Uridine → ADP + H+ + UMP in the cytosol. Uridine Kinase (ATP:Uridine) (EC 2.7.1.213, 2.7.1.48), encoded by ECP02994389_RS11240.
- Cytidine + dCTP → CMP + dCDP + H+ in the cytosol. cytidine kinase (dCTP:Cytidine) (EC 2.7.1.48), encoded by ECP02994389_RS11240.
- Cytidine + dUTP → CMP + dUDP + H+ in the cytosol. cytidine kinase (dUTP:Cytidine) (EC 2.7.1.48), encoded by ECP02994389_RS11240.
- Cytidine + dATP → CMP + dADP + H+ in the cytosol. cytidine kinase (dATP:Cytidine) (EC 2.7.1.48), encoded by ECP02994389_RS11240.
- Cytidine + dGTP → CMP + dGDP + H+ in the cytosol. cytidine kinase (dGTP:Cytidine) (EC 2.7.1.48), encoded by ECP02994389_RS11240.
- Cytidine + dTTP → CMP + dTDP + H+ in the cytosol. cytidine kinase (dTTP:Cytidine) (EC 2.7.1.48), encoded by ECP02994389_RS11240.
- GTP + Uridine → GDP + H+ + UMP in the cytosol. uridine kinase (GTP:Uridine) (EC 2.7.1.48), encoded by ECP02994389_RS11240.
- ITP(3-) + Uridine → H+ + IDP(3-) + UMP in the cytosol. uridine kinase (ITP:Uridine) (EC 2.7.1.48), encoded by ECP02994389_RS11240.
- Uridine + UTP → H+ + UDP + UMP in the cytosol. uridine kinase (UTP:Uridine) (EC 2.7.1.48), encoded by ECP02994389_RS11240.
- dCTP + Uridine → dCDP + H+ + UMP in the cytosol. uridine kinase (dCTP:Uridine) (EC 2.7.1.48), encoded by ECP02994389_RS11240.
- dUTP + Uridine → dUDP + H+ + UMP in the cytosol. uridine kinase (dUTP:Uridine) (EC 2.7.1.48), encoded by ECP02994389_RS11240.
- dATP + Uridine → dADP + H+ + UMP in the cytosol. uridine kinase (dATP:Uridine) (EC 2.7.1.48), encoded by ECP02994389_RS11240.
- dGTP + Uridine → dGDP + H+ + UMP in the cytosol. uridine kinase (dGTP:Uridine) (EC 2.7.1.48), encoded by ECP02994389_RS11240.
- dTTP + Uridine → dTDP + H+ + UMP in the cytosol. uridine kinase (dTTP:Uridine) (EC 2.7.1.48), encoded by ECP02994389_RS11240.
- alpha-D-Ribose 5-phosphate + uracil ⇌ H2O + Pseudouridine 5-phosphate in the cytosol. yUMP synthetase (EC 4.2.1.70), encoded by (ECP02994389_RS12535 and ECP02994389_RS16880) or (ECP02994389_RS11825 and ECP02994389_RS00235 and ECP02994389_RS13945 and ECP02994389_RS07475 and ECP02994389_RS06275 and ECP02994389_RS06525).

Genes: 1116044.3.4502_5.peg, 1116044.3.16_4.peg, 1116044.3.17_1.peg, 1116044.3.2910_19.peg, 1116044.3.1079_12.peg, 1116044.3.1201_6.peg, 1116044.3.1473_14.peg, 1116044.3.3854_13.peg, ECP02994389_RS11240, ECP02994389_RS12535, ECP02994389_RS16880, ECP02994389_RS11825, ECP02994389_RS00235, ECP02994389_RS13945, ECP02994389_RS07475, ECP02994389_RS06275, ECP02994389_RS06525